Streptomycin biosynthesis in Clostridium sp. L2-50
Subsystem of 411489.0 (lanl/friendlyNets), a genome-scale metabolic model of Clostridium sp. L2-50. It holds 4 reactions and 6 genes.
The model file names no subsystems; reactions are grouped by the subsystem or pathway that their identifiers have in BiGG, VMH, KEGG or MetaCyc, so a group may be only a fragment of its pathway.

reaction | equation | compartment | EC | gene rule | PMID
dTTP:alpha-D-glucose-1-phosphate thymidylyltransferase | Glucose-1-phosphate + TTP → PPi + dTDPglucose | cytosol | 2.7.7.24 | EDO58528.1 | -
dTDPglucose 4,6-hydro-lyase | dTDPglucose → H2O + dTDP-4-oxo-6-deoxy-D-glucose | cytosol | 4.2.1.46 | EDO58529.1 or EDO57255.1 or EDO57573.1 | -
dTDP-4-dehydro-6-deoxy-D-glucose 3,5-epimerase | dTDP-4-oxo-6-deoxy-D-glucose ⇌ dTDP-4-oxo-L-rhamnose | cytosol | 5.1.3.13 | EDO58530.1 | -
ATP:D-glucose 6-phosphotransferase | ATP + D-Glucose → ADP + H+ + D-glucose-6-phosphate | cytosol | 2.7.1.1, 2.7.1.2 | EDO58600.1 | -